Terpenoid backbone biosynthesis in Blattabacterium cuenoti BPAA
Subsystem of KBase model GCF_000348805.1, a genome-scale metabolic model of Blattabacterium cuenoti BPAA. It holds 9 reactions and 3 genes.
The model file names no subsystems; reactions are grouped by the subsystem or pathway that their identifiers have in BiGG, VMH, KEGG or MetaCyc, so a group may be only a fragment of its pathway.

1. (R)-Mevalonate:NADP+ oxidoreductase (CoA acylating) (rxn01501_c0), EC 1.1.1.34
   2 NADPH + 2 H+ + HMG-CoA -> 2 NADP + CoA + Mevalonic acid  (cytosol)
   KEGG R02082

2. ATP:(R)-mevalonate 5-phosphotransferase (rxn01607_c0), EC 2.7.1.36
   ATP + Mevalonic acid -> ADP + H+ + 5-phosphomevalonate  (cytosol)
   KEGG R02245

3. ATP:(R)-5-phosphomevalonate phosphotransferase (rxn02322_c0), EC 2.7.4.2
   ATP + H+ + 5-phosphomevalonate -> ADP + 5-diphosphomevalonate  (cytosol)
   KEGG R03245

4. ATP:(R)-5-diphosphomevalonate carboxy-lyase (adding ATP; isopentenyl-diphosphate-forming) (rxn00829_c0), EC 4.1.1.33
   ATP + 5-diphosphomevalonate -> ADP + Phosphate + CO2 + Isopentenyldiphosphate  (cytosol)
   Genes: BPAA_RS01415
   KEGG R01121

5. Isopentenyl-diphosphate delta3-delta2-isomerase (rxn00830_c0), EC 5.3.3.2
   Isopentenyldiphosphate <-> DMAPP  (cytosol)
   Genes: BPAA_RS02210
   KEGG R01123

6. Dimethylallyl-diphosphate:isopentenyl-diphosphate (rxn01213_c0), EC 2.5.1.1
   Isopentenyldiphosphate + DMAPP -> PPi + H+ + Geranyldiphosphate  (cytosol)
   KEGG R01658

7. Geranyl-diphosphate:isopentenyl-diphosphate geranyltrans-transferase (rxn01466_c0), EC 2.5.1.10
   Isopentenyldiphosphate + Geranyldiphosphate -> PPi + H+ + Farnesyldiphosphate  (cytosol)
   KEGG R02003

8. Undecaprenyl diphosphate synthase (rxn09345_c0), EC 2.5.1.31
   8 Isopentenyldiphosphate + Farnesyldiphosphate <-> 8 PPi + 8 H+ + Bactoprenyl diphosphate  (cytosol)
   Genes: BPAA_RS02725

9. (2E,6E)-farnesyl-diphosphate:isopentenyl-diphosphate farnesyltranstransferase (adding 3 isopentenyl units) (rxn13477_c0), EC 2.5.1.83
   3 Isopentenyldiphosphate + Farnesyldiphosphate -> 3 PPi + 3 H+ + all-trans-Hexaprenyl diphosphate  (cytosol)
   KEGG R09245